Path2Models BMID000000142338: Reactions with no subsystem (part 2 of 6)
Organism: Escherichia coli (strain B / BL21-DE3)
871 reactions and 688 genes.

148. 2-oxo-acid carboxy-lyase (aldehyde-forming) (MNXR14641_i), EC 4.1.1.1
   H(+) + a 2-oxocarboxylate <=> CO(2) + aldehyde  (intracellular)
   Genes: MetaCyc_GIYE_4285_MONOMER

149. alcohol:azurin oxidoreductase (MNXR37389_i), EC 1.1.9.1
   a primary alcohol + an oxidized azurin <=> aldehyde + a reduced azurin  (intracellular)
   Genes: MetaCyc_GIYE_318_MONOMER

150. MNXR37387_i, EC 1.1.2.8
   a primary alcohol + 2 an oxidized cytochrome c550 <=> aldehyde + 2 a reduced cytochrome c550  (intracellular)
   Genes: MetaCyc_GIYE_318_MONOMER

151. MNXR37386_i, EC 1.1.2.7
   2 an oxidized cytochrome cL + a primary alcohol <=> 2 a reduced cytochrome cL + aldehyde  (intracellular)
   Genes: MetaCyc_GIYE_318_MONOMER

152. aldehyde:NADP+ oxidoreductase (MNXR7114_i), EC 1.2.1.4, 1.2.1.5
   H2O + aldehyde + NADP(+) <=> 2 H(+) + NADPH + fatty acid anion  (intracellular)
   Genes: MetaCyc_GIYE_1513_MONOMER

153. Acyl phosphate phosphohydrolase (MNXR6741_i), EC 3.6.1.7
   H(+) + fatty acid anion + phosphate <=> acyl monophosphate + H2O  (intracellular)
   Genes: MetaCyc_GIYE_1003_MONOMER

154. MNXR61872_i, EC 3.5.1.14
   H2O + an N-acylated aliphatic-L-amino acid <=> fatty acid anion + an aliphatic L-amino acid  (intracellular)
   Genes: MetaCyc_GIYE_1348_MONOMER or MetaCyc_GIYE_1349_MONOMER

155. Acyl-CoA hydrolase (MNXR10704_i), EC 3.1.2.18, 3.1.2.19, 3.1.2.20
   H2O + acyl-CoA <=> H(+) + CoA + fatty acid anion  (intracellular)
   Genes: MetaCyc_GIYE_412_MONOMER or MetaCyc_GIYE_696_MONOMER

156. primary_alcohol:NADP+ oxidoreductase (MNXR14636_i), EC 1.1.1.2, 1.1.1.71
   H(+) + aldehyde + NADPH <=> NADP(+) + a primary alcohol  (intracellular)
   Genes: MetaCyc_GIYE_318_MONOMER or MetaCyc_GIYE_2894_MONOMER

157. phosphate-monoester phosphohydrolase (MNXR56440_i), EC 3.1.3.1, 3.1.3.2
   a primary alcohol + phosphate <=> phosphate monoester (0) + H2O  (intracellular)
   Genes: MetaCyc_GIYE_2610_MONOMER or MetaCyc_GIYE_3975_MONOMER or MetaCyc_GIYE_338_MONOMER

158. MNXR61891_i, EC 3.2.1.31
   acceptor beta-D-glucuronoside + H2O <=> a primary alcohol + D-glucuronate  (intracellular)
   Genes: MetaCyc_GIYE_1601_MONOMER

159. Glycerophosphodiester glycerophosphohydrolase (MNXR59196_i), EC 3.1.4.46
   H2O + glycerol 1-phosphodiester <=> H(+) + sn-glycerol 3-phosphate(2-) + a primary alcohol  (intracellular)
   Genes: MetaCyc_GIYE_2163_MONOMER or MetaCyc_GIYE_3318_MONOMER

160. Acetic-ester acetylhydrolase (MNXR59172_i), EC 3.1.1.6
   H2O + acetyl ester <=> H(+) + acetate + a primary alcohol  (intracellular)
   Genes: MetaCyc_GIYE_435_MONOMER

161. MNXR61450_i, EC 1.11.1.15
   [protein]-disulfide + H2O + a primary alcohol <=> alkyl hydroperoxide + 2 peptidyl-cysteine  (intracellular)
   Genes: MetaCyc_GIYE_567_MONOMER or MetaCyc_GIYE_568_MONOMER

162. MNXR63926_i, EC 1.11.1.15
   thioredoxin + alkyl hydroperoxide <=> thioredoxin disulfide + H2O + a primary alcohol  (intracellular)
   Genes: MetaCyc_GIYE_1335_MONOMER or MetaCyc_GIYE_2377_MONOMER or MetaCyc_GIYE_567_MONOMER or MetaCyc_GIYE_568_MONOMER

163. O3-acetyl-L-serine:thiosulfate 2-amino-2-carboxyethyltransferase (reducing, L-cysteine-forming) (MNXR15807_i), EC 2.5.1.47, 2.5.1.49, 4.2.99.8
   H(+) + thioredoxin + trioxidosulfanidosulfate(1-) + O-acetyl-L-serine zwitterion <=> thioredoxin disulfide + acetate + L-cysteine zwitterion + HSO(3)(-)  (intracellular)
   Genes: ECD_02314 or ECD_02321

164. citrate oxaloacetate-lyase (forming acetate from the pro-S carboxymethyl group of citrate) (MNXR1171_i), EC 4.1.3.6
   citrate <=> acetate + oxaloacetate  (intracellular)
   Genes: ECD_00583 or ECD_00584 or ECD_00585 or ECD_00680 or MetaCyc_GIYE_576_MONOMER or MetaCyc_GIYE_577_MONOMER or MetaCyc_GIYE_578_MONOMER

165. O3-Acetyl-L-serine acetate-lyase (adding hydrogen sulfide) (MNXR15376_i), EC 2.5.1.47
   2 H(+) + acetate + L-selenocysteine zwitterion <=> H(+) + O-acetyl-L-serine zwitterion + hydrogen selenide  (intracellular)
   Genes: MetaCyc_GIYE_2319_MONOMER or MetaCyc_GIYE_2326_MONOMER

166. MNXR61935_i, EC 3.1.1.6
   H2O + 13-sophorosyloxydocosanoate 6',6''-diacetate <=> H(+) + acetate + 13-[O(2')-β-D-glucopyranosyl-β-D-glucopyranosyloxy]docosanoate O(6'')-acetate  (intracellular)
   Genes: MetaCyc_GIYE_435_MONOMER

167. MNXR32316_i, EC 2.1.1.152
   H(+) + S-adenosyl-L-homocysteine + acetate + precorrin-6A <=> precorrin-5(8-) + S-adenosyl-L-methionine + H2O  (intracellular)

168. MNXR64212_i, EC 2.1.1.35
   H(+) + S-adenosyl-L-homocysteine + a tRNA containing 5-methyluridine54 <=> S-adenosyl-L-methionine + a tRNA uridine54  (intracellular)
   Genes: MetaCyc_GIYE_3886_MONOMER

169. S-adenosyl-L-methionine:(E)-prop-1-ene-1,2,3-tricarboxylate 2'-O-methyltransferase (MNXR441_i), EC 2.1.1.144
   trans-aconitate(3-) + S-adenosyl-L-methionine <=> S-adenosyl-L-homocysteine + (2E)-3-(methoxycarbonyl)pent-2-enedioate(2-)  (intracellular)
   Genes: MetaCyc_GIYE_1507_MONOMER

170. MNXR23725_i, EC 2.1.1.64
   H(+) + S-adenosyl-L-homocysteine + ubiquinol-10 <=> S-adenosyl-L-methionine + 3-demethylubiquinol-10  (intracellular)
   Genes: MetaCyc_GIYE_2156_MONOMER

171. MNXR22837_i, EC 2.1.1.-
   H(+) + dihydrosterculate + S-adenosyl-L-homocysteine <=> S-adenosyl-L-methionine + oleate  (intracellular)
   Genes: MetaCyc_GIYE_1647_MONOMER

172. MNXR36765_i, EC 2.1.1.131
   2 H(+) + precorrin-4(8-) + S-adenosyl-L-homocysteine <=> S-adenosyl-L-methionine + precorrin-3B  (intracellular)

173. MNXR37261_i, EC 1.14.13.83
   H2O + NAD(+) + precorrin-3B <=> H(+) + NADH(2-) + precorrin-3A(7-) + dioxygen  (intracellular)

174. MNXR22349_i
   NADH(2-) + H2O <=> (6R)-6beta-hydroxy-1,4,5,6-tetrahydronicotinamide adenine dinucleotide  (intracellular)

175. MNXR21100_i, EC 1.1.1.1
   H(+) + NADH(2-) + 3-methoxy-4-hydroxyphenylglycolaldehyde <=> 3-methoxy-4-hydroxyphenylglycol + NAD(+)  (intracellular)
   Genes: MetaCyc_GIYE_1469_MONOMER

176. MNXR23954_i, EC 1.3.1.9
   H(+) + NADH(2-) + a trans hexadecenoyl-[acp] <=> a palmitoyl-[acp] + NAD(+)  (intracellular)
   Genes: MetaCyc_GIYE_1299_MONOMER

177. MNXR63788_i, EC 2.3.1.41
   H(+) + a palmitoyl-[acp] + malonyl-CoA <=> a 3-oxo-stearoyl-[acp] + CoA + CO(2)  (intracellular)
   Genes: MetaCyc_GIYE_1120_MONOMER or MetaCyc_GIYE_1124_MONOMER or MetaCyc_GIYE_2246_MONOMER

178. MNXR23932_i, EC 1.1.1.100
   H(+) + a 3-oxo-stearoyl-[acp] + NADPH <=> a (R)-3-hydroxystearoyl-[acp] + NADP(+)  (intracellular)
   Genes: MetaCyc_GIYE_1122_MONOMER

179. MNXR23933_i, EC 4.2.1.59
   a trans-octadec-2-enoyl-[acp] + H2O <=> a (R)-3-hydroxystearoyl-[acp]  (intracellular)

180. MNXR3146_i, EC 1.1.1.86
   H(+) + (S)-2-hydroxy-2-ethyl-3-oxobutanoate + NADPH <=> (2R,3R)-2,3-dihydroxy-3-methylpentanoate + NADP(+)  (intracellular)
   Genes: MetaCyc_GIYE_3679_MONOMER

181. Ferredoxin:NADP+ oxidoreductase (MNXR2293_i), EC 1.18.1.2
   H(+) + 2 reduced ferredoxin + NADP(+) <=> 2 oxidized ferredoxin + NADPH  (intracellular)
   Genes: MetaCyc_GIYE_3845_MONOMER

182. plastocyanin:ferredoxin oxidoreductase (light-dependent) (MNXR61180_i), EC 1.97.1.12
   reduced ferredoxin + an oxidized plastocyanin <=> oxidized ferredoxin + hnu + a reduced plastocyanin  (intracellular)

183. MNXR26753_i, EC 1.10.3.9
   2 plastoquinol-9 + dioxygen <=> 2 plastoquinone-9 + 2 H2O + 4 hnu  (intracellular)

184. MNXR62581_i, EC 1.6.5.2
   H(+) + plastoquinone-9 + NADPH <=> plastoquinol-9 + NADP(+)  (intracellular)

185. Plastoquinol:oxidized-plastocyanin oxidoreductase (MNXR60778_i), EC 1.10.9.1, 1.10.99.1
   2 H(+) + plastoquinol-9 + 2 an oxidized plastocyanin <=> 4 H(+) + plastoquinone-9 + 2 a reduced plastocyanin  (intracellular)

186. NADPH:quinone oxidoreductase (MNXR60400_i), EC 1.6.5.10, 1.6.5.2
   H(+) + a quinone + NADPH <=> a quinol + NADP(+)  (intracellular)
   Genes: MetaCyc_GIYE_4135_MONOMER

187. MNXR37177_i, EC 1.1.5.4
   a quinone + (S)-malate <=> a quinol + oxaloacetate  (intracellular)
   Genes: MetaCyc_GIYE_2135_MONOMER

188. RXN-13408
   (S)-malate + NAD(+) <=> H(+) + oxaloacetate + NADH(2-)  (intracellular)
   Genes: MetaCyc_GIYE_3109_MONOMER

189. MNXR22917_i, EC 1.8.1.4
   H(+) + NADH(2-) + a [2-oxoglutarate dehydrogenase E2 protein] N6-lipoyl-L-lysine <=> a [2-oxoglutarate dehydrogenase E2 protein] N6-dihydrolipoyl-L-lysine + NAD(+)  (intracellular)
   Genes: MetaCyc_GIYE_115_MONOMER

190. MNXR63852_i, EC 2.3.1.61
   H(+) + a [2-oxoglutarate dehydrogenase E2 protein] N6-dihydrolipoyl-L-lysine + succinyl-CoA <=> CoA + a [2-oxoglutarate dehydrogenase E2 protein] N6-S-succinyldihydrolipoyl-L-lysine  (intracellular)
   Genes: MetaCyc_GIYE_686_MONOMER

191. MNXR19607_i, EC 1.2.4.2
   2 H(+) + a [2-oxoglutarate dehydrogenase E2 protein] N6-lipoyl-L-lysine + 2-oxoglutarate <=> a [2-oxoglutarate dehydrogenase E2 protein] N6-S-succinyldihydrolipoyl-L-lysine + CO(2)  (intracellular)
   Genes: MetaCyc_GIYE_4285_MONOMER or MetaCyc_GIYE_685_MONOMER

192. MNXR63796_i, EC 2.3.1.41
   H(+) + a dodecanoyl-[acp] + malonyl-CoA <=> CoA + CO(2) + a 3-oxo-myristoyl-[acp]  (intracellular)
   Genes: MetaCyc_GIYE_1120_MONOMER or MetaCyc_GIYE_1124_MONOMER or MetaCyc_GIYE_2246_MONOMER

193. MNXR37884_i, EC 2.3.1.41
   CO(2) + a 3-oxo-myristoyl-[acp] + holo-[acyl-carrier protein] <=> a dodecanoyl-[acp] + a malonyl-[acp]  (intracellular)
   Genes: MetaCyc_GIYE_1120_MONOMER or MetaCyc_GIYE_1124_MONOMER or MetaCyc_GIYE_2246_MONOMER

194. MNXR62388_i, EC 2.3.1.180
   a 3-oxo-glutaryl-[acp] methyl ester + CoA + CO(2) <=> a malonyl-[acp] + malonyl-CoA methyl ester  (intracellular)
   Genes: MetaCyc_GIYE_1120_MONOMER

195. MNXR64084_i, EC 2.3.1.41
   a cis-delta15-C34:1-[acp] + a malonyl-[acp] <=> a cis-delta17-3-oxo-C36:1-[acp] + CO(2) + holo-[acyl-carrier protein]  (intracellular)
   Genes: MetaCyc_GIYE_1120_MONOMER or MetaCyc_GIYE_1124_MONOMER or MetaCyc_GIYE_2246_MONOMER

196. MNXR64086_i, EC 1.1.1.100
   H(+) + a cis-delta17-3-oxo-C36:1-[acp] + NADPH <=> a cis-delta17-3-hydroxyC36:1-[acp] + NADP(+)  (intracellular)
   Genes: MetaCyc_GIYE_1122_MONOMER

197. MNXR64017_i, EC 1.1.1.100
   H(+) + a cis,cis-delta15,33-3-oxo-C52:2-[acp] + NADPH <=> a cis,cis-delta15,33-3-hydroxy C52:2-[acp] + NADP(+)  (intracellular)
   Genes: MetaCyc_GIYE_1122_MONOMER

198. MNXR64037_i, EC 1.1.1.100
   H(+) + a cis,cis-delta9,21-3-oxo-C40:2-[acp] + NADPH <=> a cis,cis-delta9,21-3-hydroxyC40:2-[acp] + NADP(+)  (intracellular)
   Genes: MetaCyc_GIYE_1122_MONOMER

199. MNXR64058_i, EC 1.1.1.100
   H(+) + a cis,cis-delta5,17-3-oxo-C36:2-[acp] + NADPH <=> a cis,cis-delta5,17-3-hydroxyC36:2[acp] + NADP(+)  (intracellular)
   Genes: MetaCyc_GIYE_1122_MONOMER

200. MNXR64079_i, EC 1.1.1.100
   H(+) + a cis,cis-delta17,29-3-oxo-C48:2-[acp] + NADPH <=> a cis,cis-delta17,29-3-hydroxyC48:2-[acp] + NADP(+)  (intracellular)
   Genes: MetaCyc_GIYE_1122_MONOMER

201. MNXR13278_i, EC 1.2.1.-, 1.2.1.22
   H2O + NADP(+) + (S)-lactaldehyde <=> 2 H(+) + (S)-lactate + NADPH  (intracellular)

202. MNXR62000_i
   pyruvate + AH2 <=> (S)-lactate + an oxidized electron acceptor  (intracellular)
   Genes: MetaCyc_GIYE_3484_MONOMER

203. succinate:acceptor oxidoreductase (MNXR56677_i), EC 1.3.99.1
   AH2 + fumarate(2-) <=> succinate(2-) + an oxidized electron acceptor  (intracellular)
   Genes: ECD_00681 or ECD_00682 or ECD_00683 or ECD_00684 or ECD_04023 or ECD_04024 or ECD_04025 or ECD_04026 or MetaCyc_GIYE_681_MONOMER or MetaCyc_GIYE_682_MONOMER or MetaCyc_GIYE_683_MONOMER or MetaCyc_GIYE_684_MONOMER or MetaCyc_GIYE_4072_MONOMER or MetaCyc_GIYE_4073_MONOMER or MetaCyc_GIYE_4074_MONOMER or MetaCyc_GIYE_4075_MONOMER

204. ammonia:acceptor oxidoreductase (MNXR56715_i), EC 1.7.99.1
   AH2 + hydroxylamine <=> NH4(+) + H2O + an oxidized electron acceptor  (intracellular)
   Genes: MetaCyc_GIYE_908_MONOMER

205. MNXR62671_i, EC 1.3.99.-
   AH2 + 3-oxocholest-4,24-dien-26-oyl-CoA <=> 3-oxocholest-4-en-26-oyl-CoA + an oxidized electron acceptor  (intracellular)

206. MNXR62670_i, EC 6.2.1.3
   2 H(+) + 3-oxocholest-4-en-26-oate + CoA + ATP <=> diphosphate(3-) + AMP + 3-oxocholest-4-en-26-oyl-CoA  (intracellular)
   Genes: MetaCyc_GIYE_1791_MONOMER

207. MNXR63196_i, EC 6.3.4.19
   2 H(+) + diphosphate(3-) + AMP + a [tRNAIle2]-2-lysidine34 <=> a [tRNAIle2]-cytidine34 + ATP + L-lysinium(1+)  (intracellular)
   Genes: MetaCyc_GIYE_186_MONOMER

208. MNXR24374_i
   beta-D-glucose 6-phosphate(2-) + L-lysinium(1+) <=> fructoselysine-6-phosphate + H2O  (intracellular)
   Genes: MetaCyc_GIYE_3242_MONOMER

209. R08124 (MNXR2304_i), EC 2.7.1.-
   H(+) + fructoselysine-6-phosphate + ADP <=> fructoselysine + ATP  (intracellular)
   Genes: MetaCyc_GIYE_3244_MONOMER

210. MNXR24182_i
   fructoselysine <=> psicoselysine  (intracellular)
   Genes: MetaCyc_GIYE_3243_MONOMER

211. diphosphate phosphohydrolase (MNXR4373_i), EC 3.6.1.1
   H(+) + 2 phosphate <=> diphosphate(3-) + H2O  (intracellular)
   Genes: MetaCyc_GIYE_4147_MONOMER

212. 2,3-dihydroxybenzoate:L-serine ligase (MNXR20335_i), EC 6.3.2.14
   3 H(+) + 6 diphosphate(3-) + 6 AMP + enterobactin <=> 6 ATP + 3 2,3-dihydroxybenzoate + 3 L-serine  (intracellular)
   Genes: MetaCyc_GIYE_546_MONOMER

213. MNXR36946_i, EC 3.6.1.19
   H2O + ribonucleoside triphosphate <=> H(+) + diphosphate(3-) + a nucleoside monophosphate  (intracellular)
   Genes: MetaCyc_GIYE_2640_MONOMER

214. MNXR61634_i, EC 3.1.11.1
   H2O + DNA <=> DNA + a nucleoside monophosphate  (intracellular)
   Genes: MetaCyc_GIYE_1937_MONOMER

215. MNXR37944_i, EC 3.1.13.1
   a tRNA precursor with a 5' extension and a long 3' trailer <=> a tRNA precursor with a 5' extension + a nucleoside monophosphate  (intracellular)
   Genes: MetaCyc_GIYE_1297_MONOMER

216. MNXR37999_i, EC 2.7.7.56
   ribonucleoside diphosphate + a tRNA precursor with a 5' extension <=> a tRNA precursor with a 5' extension and a short 3' extension + phosphate  (intracellular)
   Genes: MetaCyc_GIYE_3521_MONOMER

217. MNXR24313_i, EC 3.1.26.12
   a polycistronic tRNA precursor <=> a tRNA precursor with a 5' extension and a short 3' extension + a polycistronic tRNA precursor  (intracellular)
   Genes: MetaCyc_GIYE_1637_MONOMER or MetaCyc_GIYE_2193_MONOMER or MetaCyc_GIYE_3119_MONOMER

218. MNXR19665_i, EC 3.1.26.5
   a tRNA precursor with a 5' extension and a short 3' extension <=> a single-stranded RNA + a tRNA precursor with a short 3' extension  (intracellular)
   Genes: MetaCyc_GIYE_1637_MONOMER or MetaCyc_GIYE_2193_MONOMER or MetaCyc_GIYE_3119_MONOMER or MetaCyc_GIYE_3608_MONOMER

219. MNXR19661_i, EC 3.1.26.12
   RNase E degradation substrate mRNA <=> a single-stranded RNA  (intracellular)
   Genes: MetaCyc_GIYE_1637_MONOMER or MetaCyc_GIYE_2193_MONOMER or MetaCyc_GIYE_3119_MONOMER

220. MNXR63952_i, EC 3.1.27.6
   rRNA <=> 2 a single-stranded RNA  (intracellular)
   Genes: MetaCyc_GIYE_572_MONOMER

221. MNXR24326_i, EC 3.1.27.6
   23S rRNA <=> 2 a single-stranded RNA  (intracellular)
   Genes: MetaCyc_GIYE_572_MONOMER

222. MNXR24323_i, EC 3.1.26.12
   RNase G degradation substrate mRNA <=> 2 a single-stranded RNA  (intracellular)
   Genes: MetaCyc_GIYE_1637_MONOMER or MetaCyc_GIYE_2193_MONOMER or MetaCyc_GIYE_3119_MONOMER

223. MNXR24322_i, EC 3.1.26.12
   5S rRNA + 2 a single-stranded RNA <=> 9S rRNA  (intracellular)
   Genes: MetaCyc_GIYE_1637_MONOMER or MetaCyc_GIYE_2193_MONOMER or MetaCyc_GIYE_3119_MONOMER

224. MNXR24308_i, EC 3.1.26.5
   a tRNA precursor with a 5' extension <=> a single-stranded RNA + an uncharged tRNA  (intracellular)
   Genes: MetaCyc_GIYE_1637_MONOMER or MetaCyc_GIYE_2193_MONOMER or MetaCyc_GIYE_3119_MONOMER or MetaCyc_GIYE_3608_MONOMER

225. MNXR19663_i, EC 3.1.26.3
   RNase III mRNA processing substrate <=> RNase III processing product mRNA + 2 a single-stranded RNA  (intracellular)
   Genes: MetaCyc_GIYE_1637_MONOMER or MetaCyc_GIYE_2193_MONOMER or MetaCyc_GIYE_3119_MONOMER or MetaCyc_GIYE_1790_MONOMER or MetaCyc_GIYE_2468_MONOMER

226. MNXR24321_i, EC 3.1.26.12
   RNase E mRNA processing substrate <=> RNase E processing product mRNA + a single-stranded RNA  (intracellular)
   Genes: MetaCyc_GIYE_1637_MONOMER or MetaCyc_GIYE_2193_MONOMER or MetaCyc_GIYE_3119_MONOMER

227. MNXR61664_i, EC 3.1.26.-, 3.1.27.6
   messenger RNA <=> 2 a single-stranded RNA  (intracellular)
   Genes: MetaCyc_GIYE_572_MONOMER

228. MNXR38000_i, EC 2.7.7.56
   ribonucleoside diphosphate + an uncharged tRNA <=> a tRNA precursor with a short 3' extension + phosphate  (intracellular)
   Genes: MetaCyc_GIYE_3521_MONOMER

229. MNXR38002_i, EC 3.1.13.5
   a tRNA precursor with a short 3' extension <=> an uncharged tRNA + a nucleoside monophosphate  (intracellular)
   Genes: MetaCyc_GIYE_1637_MONOMER

230. MNXR61637_i, EC 3.1.11.6
   H2O + single-stranded DNA <=> a single-stranded oligodeoxyribonucleotide + a nucleoside monophosphate  (intracellular)
   Genes: MetaCyc_GIYE_378_MONOMER or MetaCyc_GIYE_2406_MONOMER

231. 5'-ribonucleotide phosphohydrolase (MNXR36394_i), EC 3.1.3.31, 3.1.3.5
   H2O + a nucleoside monophosphate <=> ribonucleoside + phosphate  (intracellular)
   Genes: MetaCyc_GIYE_632_MONOMER

232. Nucleotide phosphohydrolase (MNXR48454_i), EC 3.1.3.31
   H2O + a nucleotide <=> ribonucleoside + phosphate  (intracellular)
   Genes: MetaCyc_GIYE_4307_MONOMER

233. MNXR61655_i, EC 3.1.26.4
   H2O + a RNA-DNA hybrid <=> DNA + a nucleoside monophosphate  (intracellular)
   Genes: MetaCyc_GIYE_181_MONOMER or MetaCyc_GIYE_213_MONOMER

234. MNXR36848_i, EC 3.1.13.1
   a nucleoside monophosphate <=> RNase II degradation substrate mRNA  (intracellular)
   Genes: MetaCyc_GIYE_1637_MONOMER or MetaCyc_GIYE_2193_MONOMER or MetaCyc_GIYE_3119_MONOMER or MetaCyc_GIYE_1297_MONOMER

235. MNXR38004_i, EC 3.1.13.1
   a nucleoside monophosphate <=> mutated tRNA  (intracellular)
   Genes: MetaCyc_GIYE_1297_MONOMER

236. MNXR61639_i, EC 3.1.13.3
   H2O + oligonucleotide <=> a nucleoside monophosphate  (intracellular)
   Genes: MetaCyc_GIYE_4081_MONOMER

237. MNXR38001_i, EC 3.1.13.5
   a tRNA precursor with a 5' extension and a short 3' extension <=> a tRNA precursor with a 5' extension + a nucleoside monophosphate  (intracellular)
   Genes: MetaCyc_GIYE_1637_MONOMER

238. MNXR36846_i, EC 3.1.11.2
   DNA <=> DNA + a nucleoside monophosphate  (intracellular)
   Genes: MetaCyc_GIYE_1734_MONOMER

239. MNXR37998_i, EC 3.1.13.1
   a tRNA precursor with a 5' extension and a long 3' trailer <=> a tRNA precursor with a 5' extension and a short 3' extension + a nucleoside monophosphate  (intracellular)
   Genes: MetaCyc_GIYE_1637_MONOMER or MetaCyc_GIYE_2193_MONOMER or MetaCyc_GIYE_3119_MONOMER or MetaCyc_GIYE_1297_MONOMER

240. Deoxynucleoside triphosphate:DNA deoxynucleotidyltransferase (MNXR59141_i), EC 2.7.7.31, 2.7.7.49, 2.7.7.7
   2'-deoxyribonucleoside triphosphate + DNA <=> diphosphate(3-) + DNA  (intracellular)
   Genes: MetaCyc_GIYE_1191_MONOMER or MetaCyc_GIYE_62_MONOMER or MetaCyc_GIYE_182_MONOMER or MetaCyc_GIYE_214_MONOMER or MetaCyc_GIYE_233_MONOMER or MetaCyc_GIYE_429_MONOMER or MetaCyc_GIYE_602_MONOMER or MetaCyc_GIYE_1128_MONOMER or MetaCyc_GIYE_1829_MONOMER or MetaCyc_GIYE_3605_MONOMER or MetaCyc_GIYE_3785_MONOMER or MetaCyc_GIYE_4177_MONOMER or MetaCyc_GIYE_4305_MONOMER

241. MNXR36914_i, EC 3.2.2.23
   DNA + 2,6-diamino-5-formamido-4-hydroxypyrimidine <=> a DNA containing ring-opened 7-methylguanine + H2O  (intracellular)
   Genes: MetaCyc_GIYE_3513_MONOMER

242. MNXR36856_i, EC 3.1.21.3
   ATP + DNA <=> ADP + a double stranded DNA with 5'-terminal phosphate + phosphate  (intracellular)
   Genes: MetaCyc_GIYE_4271_MONOMER

243. MNXR61646_i, EC 3.1.21.4, 3.1.21.5
   H2O + DNA <=> a double stranded DNA with 5'-terminal phosphate  (intracellular)
   Genes: MetaCyc_GIYE_4264_MONOMER or MetaCyc_GIYE_4265_MONOMER

244. MNXR61738_i, EC 3.2.2.21
   DNA + an alkylated nucleobase <=> an alkylated DNA + H2O  (intracellular)
   Genes: MetaCyc_GIYE_1997_MONOMER

245. 3.2.2.20-RXN (_3.2.2.20-RXN)
   a DNA with alkylated adenine + H2O <=> DNA + 3-methyladenine  (intracellular)
   Genes: MetaCyc_GIYE_3420_MONOMER

246. MNXR24216_i, EC 3.2.2.20
   3-methyladenine + a DNA containing a purinic site <=> a DNA with alkylated adenine + H2O  (intracellular)
   Genes: MetaCyc_GIYE_3420_MONOMER

247. MNXR61938_i, EC 6.5.1.2
   DNA + NAD(+) + (deoxynucleotides)(m) <=> AMP + beta-nicotinamide D-ribonucleotide + (deoxynucleotides)(m)  (intracellular)
   Genes: MetaCyc_GIYE_2316_MONOMER

248. MNXR62007_i, EC 6.2.1.-
   diphosphate(3-) + AMP + L-carnitinyl-CoA <=> CoA + (R)-carnitine + ATP  (intracellular)
   Genes: MetaCyc_GIYE_41_MONOMER

249. MNXR63868_i, EC 2.8.3.-
   4-(trimethylammonio)butanoate + L-carnitinyl-CoA <=> (R)-carnitine + gamma-butyrobetainyl-CoA  (intracellular)

250. MNXR61909_i, EC 1.3.99.-
   crotonobetainyl-CoA + AH2 <=> gamma-butyrobetainyl-CoA + an oxidized electron acceptor  (intracellular)
   Genes: MetaCyc_GIYE_43_MONOMER

251. MNXR62003_i, EC 1.1.99.13
   AH2 + 3'-ketolactose <=> an oxidized electron acceptor + alpha-lactose  (intracellular)

252. D-amino-acid:(acceptor) oxidoreductase (deaminating) (MNXR60369_i), EC 1.4.99.1
   H2O + a D-amino acid + an oxidized electron acceptor <=> H(+) + NH4(+) + AH2 + a 2-oxocarboxylate  (intracellular)
   Genes: MetaCyc_GIYE_1197_MONOMER

253. MNXR62055_i, EC 1.14.-.-
   H2O + 3-demethylubiquinol-8 + an oxidized electron acceptor <=> 5-methoxy-2-methyl-3-octaprenylhydroquinone + AH2 + dioxygen  (intracellular)
   Genes: MetaCyc_GIYE_623_MONOMER

254. MNXR36762_i, EC 2.1.1.201
   H(+) + 5-methoxy-2-methyl-3-octaprenylhydroquinone + S-adenosyl-L-homocysteine <=> S-adenosyl-L-methionine + 6-methoxy-2-octaprenylhydroquinone  (intracellular)
   Genes: MetaCyc_GIYE_3757_MONOMER

255. MNXR36761_i, EC 1.14.13.-
   H2O + NADP(+) + 6-methoxy-2-octaprenylhydroquinone <=> H(+) + 2-methoxy-6-(all-trans-octaprenyl)phenol + dioxygen + NADPH  (intracellular)
   Genes: MetaCyc_GIYE_2760_MONOMER

256. MNXR11020_i, EC 1.1.3.6
   cholesterol + dioxygen <=> hydrogen peroxide + cholest-5-en-3-one  (intracellular)

257. MNXR22310_i, EC 5.3.3.1
   cholest-4-en-3-one <=> cholest-5-en-3-one  (intracellular)

258. MNXR22309_i, EC 1.1.1.145
   H(+) + NADH(2-) + cholest-5-en-3-one <=> cholesterol + NAD(+)  (intracellular)

259. MNXR22914_i, EC 1.1.1.1
   H(+) + NADH(2-) + 3-methylthiopropanal <=> 3-methylthiopropanol + NAD(+)  (intracellular)
   Genes: MetaCyc_GIYE_1469_MONOMER

260. acyl-[acyl-carrier-protein]:NAD+ oxidoreductase (MNXR56671_i), EC 1.3.1.9
   H(+) + NADH(2-) + a trans-2-enoyl-[acyl-carrier protein] <=> NAD(+) + acyl-[acyl-carrier protein]  (intracellular)
   Genes: MetaCyc_GIYE_1299_MONOMER

261. MNXR61473_i, EC 1.8.1.4
   H(+) + NADH(2-) + a [lipoyl-carrier protein] N6-lipoyl-L-lysine <=> a [lipoyl-carrier protein] N6-dihydrolipoyl-L-lysine + NAD(+)  (intracellular)
   Genes: MetaCyc_GIYE_115_MONOMER

262. MNXR22092_i, EC 1.18.1.3
   H(+) + a reduced 2[4Fe-4s] ferredoxin + NAD(+) <=> NADH(2-) + an oxidized 2[4Fe-4s] ferredoxin  (intracellular)
   Genes: MetaCyc_GIYE_2441_MONOMER

263. MNXR23952_i, EC 1.3.1.9
   H(+) + NADH(2-) + a trans dodec-2-enoyl-[acp] <=> a dodecanoyl-[acp] + NAD(+)  (intracellular)
   Genes: MetaCyc_GIYE_1299_MONOMER

264. MNXR20704_i, EC 1.2.1.3
   H2O + octanal + NAD(+) <=> 2 H(+) + NADH(2-) + octanoate  (intracellular)
   Genes: MetaCyc_GIYE_1513_MONOMER

265. MNXR62693_i, EC 1.2.1.-
   4 H(+) + NADH(2-) + 3-oxocholest-4-en-26-oate <=> 3-oxocholest-4-en-26-al + H2O + NAD(+)  (intracellular)

266. MNXR62694_i, EC 1.1.1.-
   H(+) + NADH(2-) + dioxygen + 3-oxocholest-4-en-26-ol <=> 3-oxocholest-4-en-26-al + 2 H2O + NAD(+)  (intracellular)

267. MNXR21032_i, EC 1.1.1.1
   H(+) + NADH(2-) + (5-hydroxyindol-3-yl)acetaldehyde <=> NAD(+) + 5-hydroxytryptophol  (intracellular)
   Genes: MetaCyc_GIYE_318_MONOMER or MetaCyc_GIYE_1469_MONOMER

268. MNXR61444_i, EC 1.1.1.211, 1.1.1.35
   H(+) + NADH(2-) + 3-oxo-fatty acyl-CoA(4-) <=> a (3S)-3-hydroxyacyl-CoA + NAD(+)  (intracellular)
   Genes: MetaCyc_GIYE_3768_MONOMER

269. MNXR20609_i, EC 5.1.2.3
   a (3R)-3-hydroxyacyl-CoA <=> a (3S)-3-hydroxyacyl-CoA  (intracellular)
   Genes: MetaCyc_GIYE_3768_MONOMER

270. MNXR20333_i, EC 4.2.1.17, 4.2.1.74
   H2O + a trans-2-enoyl-CoA <=> a (3S)-3-hydroxyacyl-CoA  (intracellular)
   Genes: MetaCyc_GIYE_3768_MONOMER

271. (S)-3-methyl-2-oxopentanoate:NAD+ 2-oxidoreductase (CoA-methylbutanoylating) (MNXR32040_i), EC 1.2.1.-, 1.2.1.25
   CoA + (S)-3-methyl-2-oxovalerate + NAD(+) <=> NADH(2-) + CO(2) + 2-methylbutanoyl-CoA  (intracellular)
   Genes: MetaCyc_GIYE_115_MONOMER

272. MNXR37192_i, EC 2.3.1.168
   2-methylbutanoyl-CoA + an [apo BCAA dehydrogenase E2 protein] N6-dihydrolipoyl-L-lysine <=> [lipoamide acyltransferase] N6-S-[2-methylbutanoyl]dihydrolipoyl-L-lysine + CoA  (intracellular)

273. MNXR20554_i, EC 1.2.4.4
   (S)-3-methyl-2-oxovalerate + an [apo BCAA dehydrogenase E2 protein] N6-lipoyl-L-lysine <=> [lipoamide acyltransferase] N6-S-[2-methylbutanoyl]dihydrolipoyl-L-lysine + CO(2)  (intracellular)

274. MNXR63795_i, EC 2.3.1.41
   H(+) + a decanoyl-[acp] + malonyl-CoA <=> CoA + CO(2) + a 3-oxo-dodecanoyl-[acp]  (intracellular)
   Genes: MetaCyc_GIYE_1120_MONOMER or MetaCyc_GIYE_1124_MONOMER or MetaCyc_GIYE_2246_MONOMER

275. MNXR23874_i, EC 1.1.1.100
   H(+) + NADPH + a 3-oxo-dodecanoyl-[acp] <=> a (R)-3-hydroxydodecanoyl-[acp] + NADP(+)  (intracellular)
   Genes: MetaCyc_GIYE_1122_MONOMER

276. MNXR23875_i, EC 4.2.1.59
   H2O + a trans dodec-2-enoyl-[acp] <=> a (R)-3-hydroxydodecanoyl-[acp]  (intracellular)

277. nitric oxide, NADPH2:oxygen oxidoreductase (MNXR3850_i), EC 1.14.12.17
   H(+) + 2 nitrate + NADP(+) <=> 2 nitric oxide + 2 dioxygen + NADPH  (intracellular)
   Genes: MetaCyc_GIYE_2451_MONOMER

278. MNXR22275_i, EC 1.7.9.-
   H2O + 2 an oxidized pseudoazurin + dinitrogen oxide <=> 2 H(+) + a reduced pseudoazurin + 2 nitric oxide  (intracellular)
   Genes: MetaCyc_GIYE_2577_MONOMER

279. MNXR62051_i, EC 1.7.2.1
   H2O + nitric oxide + ferricytochrome c <=> 2 H(+) + nitrite + a reduced c-type cytochrome  (intracellular)

280. MNXR61915_i, EC 1.11.1.5
   2 H2O + 2 ferricytochrome c <=> 2 a reduced c-type cytochrome + hydrogen peroxide  (intracellular)
   Genes: MetaCyc_GIYE_3386_MONOMER

281. MNXR62554_i, EC 1.7.2.4
   H2O + 2 ferricytochrome c + dinitrogen <=> 2 H(+) + 2 a reduced c-type cytochrome + dinitrogen oxide  (intracellular)

282. MNXR62050_i, EC 1.7.2.5
   H2O + 2 ferricytochrome c + dinitrogen oxide <=> 2 H(+) + 2 a reduced c-type cytochrome + 2 nitric oxide  (intracellular)
   Genes: MetaCyc_GIYE_2576_MONOMER or MetaCyc_GIYE_2577_MONOMER

283. MNXR61999_i, EC 1.1.2.3
   (S)-lactate + 2 ferricytochrome c <=> 2 a reduced c-type cytochrome + pyruvate  (intracellular)
   Genes: MetaCyc_GIYE_3484_MONOMER

284. 2-Acetolactate pyruvate-lyase (carboxylating) (MNXR56370_i), EC 2.2.1.6
   pyruvate + 2-Hydroxyethyl-ThPP <=> H(+) + 2-acetyllactate + Thiamine diphosphate  (intracellular)
   Genes: ECD_00079 or ECD_00080 or ECD_03554 or ECD_03555 or ECD_03646 or ECD_03647

285. MNXR63289_i
   H(+) + 2-acetyllactate + an oxidized electron acceptor <=> CO(2) + butane-2,3-dione + AH2  (intracellular)

286. NADH:acceptor oxidoreductase (MNXR56309_i), EC 1.6.99.3, 1.6.99.5
   H(+) + NADH(2-) + an oxidized electron acceptor <=> AH2 + NAD(+)  (intracellular)
   Genes: MetaCyc_GIYE_1138_MONOMER

287. MNXR62678_i, EC 1.3.99.-
   3-oxo-23,24-bisnorchol-4-en-22-oyl-CoA + an oxidized electron acceptor <=> 3-oxo-23,24-bisnorchol-4,17(20)-dien-22-oyl-CoA + AH2  (intracellular)

288. MNXR22339_i, EC 4.2.1.-
   3-oxo-23,24-bisnorchol-4,17(20)-dien-22-oyl-CoA + H2O <=> 3-oxo-23,24-bisnorchol-4-en-17-ol-22-oyl-CoA  (intracellular)

289. MNXR62679_i, EC 2.3.1.-
   androstenedione + propanoyl-CoA <=> 3-oxo-23,24-bisnorchol-4-en-17-ol-22-oyl-CoA  (intracellular)

290. MNXR62673_i, EC 1.3.99.-
   3-oxochol-4-en-24-oyl-CoA + an oxidized electron acceptor <=> 3-oxochol-4,22-dien-24-oyl-CoA + AH2  (intracellular)

291. MNXR22323_i, EC 4.2.1.-
   3-oxochol-4,22-dien-24-oyl-CoA + H2O <=> 22-hydroxy-3-oxochol-4-en-24-oyl-CoA  (intracellular)

292. MNXR22324_i, EC 1.1.1.35
   H(+) + NADH(2-) + 3,22-dioxochol-4-en-24-oyl-CoA <=> NAD(+) + 22-hydroxy-3-oxochol-4-en-24-oyl-CoA  (intracellular)

293. MNXR20352_i, EC 1.18.1.3
   H(+) + 2 a reduced [2Fe-2S] ferredoxin + NAD(+) <=> NADH(2-) + 2 an oxidized [2Fe-2S] ferredoxin  (intracellular)
   Genes: MetaCyc_GIYE_2441_MONOMER

294. MNXR22693_i, EC 1.1.1.-
   H(+) + NADH(2-) + indole-3-glyoxal <=> indole-3-ketol + NAD(+)  (intracellular)
   Genes: MetaCyc_GIYE_1469_MONOMER